Porphyrin and chlorophyll metabolism in Saccharomyces cerevisiae S288C
Subsystem of iMM904SL (BioSystemsUM/MEWpy), a genome-scale metabolic model of Saccharomyces cerevisiae S288C. It holds 3 reactions and 5 genes.
The model file names no subsystems; reactions are grouped by the subsystem or pathway that their identifiers have in BiGG, VMH, KEGG or MetaCyc, so a group may be only a fragment of its pathway.

1. Heme O synthase  mitochondrial (HEMEOSm), EC 2.5.1.-
   H2O + Farnesyl diphosphate + Protoheme → Heme O + Diphosphate  (mitochondrion)
   Genes: COX10

2. Heme O monooxygenase  mitochondrial (HEMEOMOm)
   O2 + Heme O + Nicotinamide adenine dinucleotide reduced → H2O + NAD+ + Heme A  (mitochondrion)
   Genes: (ARH1 and COX15) and YAH1

3. Sirohydrochlorin dehydrogenase (SHCHD)
   dihydrosirohydrochlorin + NAD+ → Nicotinamide adenine dinucleotide reduced + sirohydrochlorin + H  (cytoplasm)
   Genes: MET8